Citric acid cycle in Streptococcus sanguinis SK405
Subsystem of AGORA2 Streptococcus sanguinis SK405, a genome-scale metabolic model of Streptococcus sanguinis SK405, version 2.01. It holds 5 reactions and 6 genes.

- Citrate ⇌ cis-Aconitate + H2O in the cytosol. aconitase (half-reaction A, Citrate hydro-lyase) (EC 4.2.1.3), encoded by unknown gene and (HMPREF9390_RS05040 or WP_002900855.1).
- cis-Aconitate + H2O ⇌ Isocitrate in the cytosol. aconitase (half-reaction B, Isocitrate hydro-lyase) (EC 4.2.1.3), encoded by unknown gene and (WP_002900855.1 or HMPREF9390_RS05040).
- Isocitrate + NADP+ → 2-Oxoglutarate + CO2 + NADPH in the cytosol. Isocitrate Dehydrogenase (NADP) (EC 1.1.1.42), encoded by 888817.3.1051_7.peg.
- Citrate + CoA + H+ ⇌ Acetyl-CoA + H2O + Oxaloacetate in the cytosol. Oxaloacetate synthase, reversible (EC 2.3.3.1, 2.3.3.3, 4.1.3.7), encoded by 888817.3.1052.peg.
- ITP(3-) + Oxaloacetate → CO2 + IDP(3-) + Phosphoenolpyruvate in the cytosol. ITP oxaloacetate carboxy lyase adding ITP phosphoenolpyruvate forming, irreversible, encoded by coaC [WP_032908806.1] or HMPREF9390_RS07385.

Genes: HMPREF9390_RS05040, WP_002900855.1, 888817.3.1051_7.peg, coaC, HMPREF9390_RS07385, 888817.3.1052.peg